One subsystem of filtered-Reactions.tbl (DriesClose/Validation-PaRMMoSaHN), a genome-scale metabolic model of an organism or community that the file does not name: 6 reactions and 5 genes.

1. ATP:FMN adenylyltransferase, EC 2.7.7.2
   ATP + FMN <-> PPi + FAD  (cytosol)
   Genes: KMAKEL_01545

2. 2,5-Diamino-6-hydroxy-4-(5-phosphoribosylamino)-pyrimidine 2-aminohydrolase, EC 3.5.4.26
   H+ + H2O + 2,5-Diamino-6-(5'-phosphoribosylamino)-4-pyrimidineone -> NH3 + 5-Amino-6--5-phosphoribosylaminouracil  (cytosol)
   Genes: KMAKEL_15890

3. D-ribulose 5-phosphate formate-lyase (L-3,4-dihydroxybutan-2-one 4-phosphate-forming), EC 4.1.99.12
   D-Ribulose5-phosphate -> H+ + Formate + 3-4-dihydroxy-2-butanone4-phosphate  (cytosol)
   Genes: KMAKEL_15900

4. 5-amino-6-(D-ribitylamino)uracil butanedionetransferase, EC 2.5.1.78
   4--1-D-Ribitylamino-5-aminouracil + 3-4-dihydroxy-2-butanone4-phosphate <-> H+ + 2 H2O + 6-7-Dimethyl-8--1-D-ribityllumazine + Phosphate  (cytosol)
   Genes: KMAKEL_15905

5. 6,7-Dimethyl-8-(1-D-ribityl)lumazine:6,7-dimethyl-8-(1-D-ribityl)lumazine 2,3-butanediyltransferase, EC 2.5.1.9
   H+ + 2 6-7-Dimethyl-8--1-D-ribityllumazine -> Riboflavin + 4--1-D-Ribitylamino-5-aminouracil  (cytosol)
   Genes: KMAKEL_15895

6. 2,5-diamino-6-ribitylamino-4(3H)-pyrimidinone 5'-phosphate deaminase, EC 3.5.4.26
   H+ + H2O + 2,5-diamino-6-ribitylamino-4(3H)-pyrimidinone 5'-phosphate -> NH3 + 5-Amino-6--5-phosphoribitylaminouracil  (cytosol)
   Genes: KMAKEL_15890

Genes: KMAKEL_15895, KMAKEL_01545, KMAKEL_15890, KMAKEL_15905, KMAKEL_15900

Subsystem: flavin biosynthesis II (archaea)